# Cardiolipin Biosynthesis CL(16:0/18:0/18:0/20:0) (SMP0083559, PW084577)

Organism: Caenorhabditis elegans
Category: Metabolic

## Description
Cardiolipin (CL) is an important component of the inner mitochondrial membrane where it constitutes about 20% of the total lipid composition. It is essential for the optimal function of numerous enzymes that are involved in mitochondrial energy metabolism (Wikipedia). Cardiolipin biosynthesis occurs mainly in the mitochondria, but there also exists an alternative synthesis route for CDP-diacylglycerol that takes place in the endoplasmic reticulum. This second route may supplement this pathway. All membrane-localized enzymes are coloured dark green in the image. First, dihydroxyacetone phosphate (or glycerone phosphate) from glycolysis is used by the cytosolic enzyme glycerol-3-phosphate dehydrogenase [NAD(+)] to synthesize sn-glycerol 3-phosphate. Second, the mitochondrial outer membrane enzyme glycerol-3-phosphate acyltransferase esterifies an acyl-group to the sn-1 position of sn-glycerol 3-phosphate to form 1-acyl-sn-glycerol 3-phosphate (lysophosphatidic acid or LPA). Third, the enzyme 1-acyl-sn-glycerol-3-phosphate acyltransferase converts LPA into phosphatidic acid (PA or 1,2-diacyl-sn-glycerol 3-phosphate) by esterifying an acyl-group to the sn-2 position of the glycerol backbone. PA is then transferred to the inner mitochondrial membrane to continue cardiolipin synthesis. Fourth, magnesium-dependent phosphatidate cytidylyltransferase catalyzes the conversion of PA into CDP-diacylglycerol. Fifth, CDP-diacylglycerol--glycerol-3-phosphate 3-phosphatidyltransferase synthesizes phosphatidylglycerophosphate (PGP). Sixth, phosphatidylglycerophosphatase and protein-tyrosine phosphatase dephosphorylates PGP to form phosphatidylglycerol (PG). Last, cardiolipin synthase catalyzes the synthesis of cardiolipin by transferring a phosphatidyl group from a second CDP-diacylglycerol to PG.

## Reactions
1. NADH + Dihydroxyacetone phosphate + Hydrogen Ion => NAD + Glycerol 3-phosphate; enzyme: Glycerol-3-phosphate dehydrogenase [NAD(+)], cytoplasmic (gpdh-2)
2. Palmityl-CoA + Glycerol 3-phosphate => Coenzyme A + LPA(16:0/0:0); enzyme: Probable glycerol-3-phosphate acyltransferase, mitochondrial (acl-6)
3. Stearoyl-CoA + LPA(16:0/0:0) => Coenzyme A + PA(16:0/18:0); enzyme: Putative 1-acyl-sn-glycerol-3-phosphate acyltransferase acl-1 (acl-1)
4. Transport: PA(16:0/18:0) [Mitochondrial Outer Membrane] => PA(16:0/18:0) [Mitochondrial Inner Membrane]
5. Cytidine triphosphate + PA(16:0/18:0) => CDP-DG(16:0/18:0) + Pyrophosphate; enzyme: Phosphatidate cytidylyltransferase (cdgs-1); EC 2.7.7.41
6. CDP-DG(16:0/18:0) + Glycerol 3-phosphate => Cytidine monophosphate + PGP(16:0/18:0); enzyme: CDP-diacylglycerol--glycerol-3-phosphate 3-phosphatidyltransferase (pgs-1); EC 2.7.8.5
7. Water + PGP(16:0/18:0) => PG(16:0/18:0) + Phosphate; enzyme: Uncharacterized protein (F13D11.3)
8. PG(16:0/18:0) + CDP-DG(18:0/20:0) => Cytidine monophosphate + CL(16:0/18:0/18:0/20:0); enzyme: Probable cardiolipin synthase (CMP-forming) (crls-1)

## Linked pathways
Glycolysis via Dihydroxyacetone phosphate

## Proteins
Probable glycerol-3-phosphate dehydrogenase 2 (gpdh-2, P34517); Probable cardiolipin synthase (CMP-forming) (crls-1, O01916); Uncharacterized protein (F13D11.3, Q19388); CDP-diacylglycerol--glycerol-3-phosphate 3-phosphatidyltransferase (pgs-1, Q9BL79); Phosphatidate cytidylyltransferase (cdgs-1, P53439); Putative 1-acyl-sn-glycerol-3-phosphate acyltransferase acl-1 (acl-1, Q93841); Probable glycerol-3-phosphate acyltransferase, mitochondrial (acl-6, Q22949)

## Metabolites
CDP-DG(16:0/18:0); CDP-DG(18:0/20:0); CL(16:0/18:0/18:0/20:0); Coenzyme A; Cytidine monophosphate; Cytidine triphosphate; Dihydroxyacetone phosphate; Glycerol 3-phosphate; Hydrogen Ion; LPA(16:0/0:0); NAD; NADH; PA(16:0/18:0); PG(16:0/18:0); PGP(16:0/18:0); Palmityl-CoA; Phosphate; Pyrophosphate; Stearoyl-CoA; Water

## References
PMID 22409430, PMID 28978773, PMID 26121959